# Metabolic pathways - Siansivirga zeaxanthinifaciens (part 2 of 6)
KEGG pathway sze01100
Organism: Siansivirga zeaxanthinifaciens (Prokaryotes > Bacteria > Bacteroidota > Siansivirga)
The steps and any description are KEGG's general ones. This genome's genes are matched to them by orthology.
Only part of this genome's gene assignments is listed here.

Lycopene biosynthesis, geranylgeranyl-PP => lycopene (module M00097, complete in this genome)
2. Prephytoene diphosphate <=> 15-cis-Phytoene. Prephytoene diphosphate <=> Diphosphate + 15-cis-Phytoene (R04218, EC 2.5.1.32). Catalysed by 15-cis-phytoene synthase: AW14_14150.
3. 15-cis-Phytoene <=> 15,9'-dicis-Phytofluene. Reaction R09653.
4. 15,9'-dicis-Phytofluene <=> 9,15,9'-tricis-zeta-Carotene. Reaction R09654.
5. 9,15,9'-tricis-zeta-Carotene <=> 9,9'-dicis-zeta-Carotene. Reaction R09655.
6. 9,9'-dicis-zeta-Carotene <=> 7,9,9'-tricis-Neurosporene. Reaction R09656.
7. 7,9,9'-tricis-Neurosporene <=> 7,9,7',9'-tetracis-Lycopene. Reaction R09658.
8. 7,9,7',9'-tetracis-Lycopene <=> Lycopene. Reaction R07512.
9. From the product of step 2: 15-cis-Phytoene <=> all-trans-Phytofluene. 15-cis-Phytoene + Acceptor <=> all-trans-Phytofluene + Reduced acceptor (R09692, EC 1.3.99.28, 1.3.99.29, 1.3.99.31). Catalysed by phytoene desaturase: AW14_14145.
10. all-trans-Phytofluene <=> all-trans-zeta-Carotene. all-trans-Phytofluene + Acceptor <=> all-trans-zeta-Carotene + Reduced acceptor (R04787, EC 1.3.99.28, 1.3.99.29, 1.3.99.31). Catalysed by phytoene desaturase: AW14_14145.
11. all-trans-zeta-Carotene <=> all-trans-Neurosporene. all-trans-zeta-Carotene + Reduced acceptor + Oxygen <=> all-trans-Neurosporene + 2 H2O + Acceptor (R04798, EC 1.3.99.26, 1.3.99.28, 1.3.99.31). Catalysed by phytoene desaturase: AW14_14145.
12. all-trans-Neurosporene <=> Lycopene. all-trans-Neurosporene + Reduced acceptor + Oxygen <=> Lycopene + Acceptor + 2 H2O (R04800, EC 1.3.99.26, 1.3.99.31). Catalysed by phytoene desaturase: AW14_14145.

Guanine ribonucleotide biosynthesis, IMP => GDP,GTP (module M00050, complete in this genome)
1. IMP <=> Xanthosine 5'-phosphate. IMP + NAD+ + H2O <=> Xanthosine 5'-phosphate + NADH + H+ (R01130, EC 1.1.1.205). Catalysed by IMP dehydrogenase: AW14_09605.
2. Xanthosine 5'-phosphate <=> GMP. ATP + Xanthosine 5'-phosphate + Ammonia <=> AMP + Diphosphate + GMP (R01230, EC 6.3.5.2). Catalysed by GMP synthase (glutamine-hydrolysing): guaA (AW14_10690). Alternatively: ATP + Xanthosine 5'-phosphate + L-Glutamine + H2O <=> AMP + Diphosphate + GMP + L-Glutamate (R01231, EC 6.3.5.2). Catalysed by GMP synthase (glutamine-hydrolysing): guaA.
3. GMP <=> GDP. ATP + GMP <=> ADP + GDP (R00332, EC 2.7.4.8). Catalysed by guanylate kinase: AW14_04585.
4. GDP <=> GTP. ATP + GDP <=> ADP + GTP (R00330, EC 2.7.4.6). Catalysed by nucleoside-diphosphate kinase: AW14_08670.

Pyrimidine ribonucleotide biosynthesis, UMP => UDP/UTP,CDP/CTP (module M00052, complete in this genome)
1. UMP <=> UDP. ATP + UMP <=> ADP + UDP (R00158, EC 2.7.4.22). Catalysed by uridylate kinase: pyrH (AW14_05260).
2. UDP <=> UTP. ATP + UDP <=> ADP + UTP (R00156, EC 2.7.4.6). Catalysed by nucleoside-diphosphate kinase: AW14_08670.
3. UTP <=> CTP. ATP + UTP + Ammonia <=> ADP + Orthophosphate + CTP (R00571, EC 6.3.4.2). Catalysed by CTP synthase: AW14_10705. Alternatively: ATP + UTP + L-Glutamine + H2O <=> ADP + Orthophosphate + CTP + L-Glutamate (R00573, EC 6.3.4.2). Catalysed by CTP synthase: AW14_10705.
4. CTP <=> CDP. ATP + CDP <=> ADP + CTP (R00570, EC 2.7.4.6). Catalysed by nucleoside-diphosphate kinase: AW14_08670.

NAD biosynthesis, aspartate => quinolinate => NAD (module M00115, complete in this genome)
1. L-Aspartate <=> Iminoaspartate. L-Aspartate + Oxygen <=> Iminoaspartate + Hydrogen peroxide (R00481, EC 1.4.3.16). Catalysed by L-aspartate oxidase: AW14_04210.
2. Iminoaspartate <=> Quinolinate. Quinolinate + 2 H2O + Orthophosphate <=> Iminoaspartate + Glycerone phosphate (R04292, EC 2.5.1.72). Catalysed by quinolinate synthase: AW14_04215.
3. Quinolinate <=> Nicotinate D-ribonucleotide. Nicotinate D-ribonucleotide + Diphosphate + CO2 <=> Quinolinate + 5-Phospho-alpha-D-ribose 1-diphosphate (R03348, EC 2.4.2.19). Catalysed by nicotinate-nucleotide pyrophosphorylase (carboxylating): AW14_09735.
4. Nicotinate D-ribonucleotide <=> Deamino-NAD+. ATP + Nicotinate D-ribonucleotide <=> Diphosphate + Deamino-NAD+ (R03005, EC 2.7.7.18). Catalysed by nicotinate-nucleotide adenylyltransferase: AW14_04590.
5. Deamino-NAD+ <=> NAD+. ATP + Deamino-NAD+ + Ammonia <=> AMP + Diphosphate + NAD+ (R00189, EC 6.3.1.5). Catalysed by NAD+ synthase: AW14_06310.

Pentose phosphate pathway, non-oxidative phase, fructose-6P => ribose-5P (module M00007, complete in this genome)
1. D-Fructose 6-phosphate + D-Glyceraldehyde 3-phosphate <=> D-Erythrose 4-phosphate + D-Xylulose 5-phosphate (R01067, EC 2.2.1.1). Catalysed by transketolase: AW14_01890.
2. D-Erythrose 4-phosphate + D-Fructose 6-phosphate <=> Sedoheptulose 7-phosphate + D-Glyceraldehyde 3-phosphate. Sedoheptulose 7-phosphate + D-Glyceraldehyde 3-phosphate <=> D-Erythrose 4-phosphate + D-Fructose 6-phosphate (R08575, EC 2.2.1.2). Catalysed by transaldolase: AW14_01885.
3. Sedoheptulose 7-phosphate + D-Glyceraldehyde 3-phosphate <=> D-Ribose 5-phosphate + D-Xylulose 5-phosphate (R01641, EC 2.2.1.1). Catalysed by transketolase: AW14_01890.
4. D-Xylulose 5-phosphate <=> D-Ribulose 5-phosphate. D-Ribulose 5-phosphate <=> D-Xylulose 5-phosphate (R01529, EC 5.1.3.1). Catalysed by ribulose-phosphate 3-epimerase: AW14_08110.
5. D-Ribulose 5-phosphate <=> D-Ribose 5-phosphate. D-Ribose 5-phosphate <=> D-Ribulose 5-phosphate (R01056, EC 5.3.1.6). Catalysed by ribose 5-phosphate isomerase B: AW14_03965.

Coenzyme A biosynthesis, pantothenate => CoA (module M00120, complete in this genome)
1. Pantothenate <=> D-4'-Phosphopantothenate. ATP + Pantothenate <=> ADP + D-4'-Phosphopantothenate (R03018, EC 2.7.1.33). Catalysed by type III pantothenate kinase: AW14_00265.
2. D-4'-Phosphopantothenate <=> (R)-4'-Phosphopantothenoyl-L-cysteine. CTP + D-4'-Phosphopantothenate + L-Cysteine <=> CMP + Diphosphate + (R)-4'-Phosphopantothenoyl-L-cysteine (R04231, EC 6.3.2.5). Catalysed by phosphopantothenoylcysteine decarboxylase / phosphopantothenate---cysteine ligase: AW14_13830.
3. (R)-4'-Phosphopantothenoyl-L-cysteine <=> Pantetheine 4'-phosphate. (R)-4'-Phosphopantothenoyl-L-cysteine <=> Pantetheine 4'-phosphate + CO2 (R03269, EC 4.1.1.36). Catalysed by phosphopantothenoylcysteine decarboxylase / phosphopantothenate---cysteine ligase: AW14_13830.
4. Pantetheine 4'-phosphate <=> Dephospho-CoA. ATP + Pantetheine 4'-phosphate <=> Diphosphate + Dephospho-CoA (R03035, EC 2.7.7.3). Catalysed by pantetheine-phosphate adenylyltransferase: AW14_00985.
5. Dephospho-CoA <=> CoA. ATP + Dephospho-CoA <=> ADP + CoA (R00130, EC 2.7.1.24). Catalysed by dephospho-CoA kinase: AW14_13800.

Adenine ribonucleotide biosynthesis, IMP => ADP,ATP (module M00049, complete in this genome)
1. IMP <=> N6-(1,2-Dicarboxyethyl)-AMP. GTP + IMP + L-Aspartate <=> GDP + Orthophosphate + N6-(1,2-Dicarboxyethyl)-AMP (R01135, EC 6.3.4.4). Catalysed by adenylosuccinate synthase: AW14_09705.
2. N6-(1,2-Dicarboxyethyl)-AMP <=> AMP. N6-(1,2-Dicarboxyethyl)-AMP <=> Fumarate + AMP (R01083, EC 4.3.2.2). Catalysed by adenylosuccinate lyase: AW14_07530.
3. AMP <=> ADP. ATP + AMP <=> 2 ADP (R00127, EC 2.7.4.3). Catalysed by adenylate kinase: AW14_01360.
4. ADP <=> ATP. ATP + NDP <=> ADP + Nucleoside triphosphate (R00331, EC 2.7.4.6). Catalysed by nucleoside-diphosphate kinase: AW14_08670.

CMP-KDO biosynthesis, ribulose-5P => CMP-KDO (module M00063, complete in this genome)
1. D-Ribulose 5-phosphate <=> D-Arabinose 5-phosphate. D-Arabinose 5-phosphate <=> D-Ribulose 5-phosphate (R01530, EC 5.3.1.13). Catalysed by arabinose-5-phosphate isomerase: AW14_09440.
2. D-Arabinose 5-phosphate <=> 3-Deoxy-D-manno-octulosonate 8-phosphate. 3-Deoxy-D-manno-octulosonate 8-phosphate + Orthophosphate <=> Phosphoenolpyruvate + D-Arabinose 5-phosphate + H2O (R03254, EC 2.5.1.55). Catalysed by 2-dehydro-3-deoxyphosphooctonate aldolase (KDO 8-P synthase): AW14_00825.
3. 3-Deoxy-D-manno-octulosonate 8-phosphate <=> 3-Deoxy-D-manno-octulosonate. 3-Deoxy-D-manno-octulosonate 8-phosphate + H2O <=> 3-Deoxy-D-manno-octulosonate + Orthophosphate (R03350, EC 3.1.3.45). Catalysed by 3-deoxy-D-manno-octulosonate 8-phosphate phosphatase (KDO 8-P phosphatase): AW14_10015.
4. 3-Deoxy-D-manno-octulosonate <=> CMP-3-deoxy-D-manno-octulosonate. CTP + 3-Deoxy-D-manno-octulosonate <=> Diphosphate + CMP-3-deoxy-D-manno-octulosonate (R03351, EC 2.7.7.38). Catalysed by 3-deoxy-manno-octulosonate cytidylyltransferase (CMP-KDO synthetase): AW14_11285.

Assimilatory sulfate reduction, sulfate => H2S (module M00176, complete in this genome)
1. Sulfate <=> Adenylyl sulfate. ATP + Sulfate <=> Diphosphate + Adenylyl sulfate (R00529, EC 2.7.7.4). Catalysed by sulfate adenylyltransferase subunit 1: AW14_06105; sulfate adenylyltransferase subunit 2: AW14_06100.
2. Adenylyl sulfate <=> 3'-Phosphoadenylyl sulfate. ATP + Adenylyl sulfate <=> ADP + 3'-Phosphoadenylyl sulfate (R00509, EC 2.7.1.25). Catalysed by adenylylsulfate kinase: AW14_09330.
3. 3'-Phosphoadenylyl sulfate <=> Sulfite. Thioredoxin + 3'-Phosphoadenylyl sulfate <=> Thioredoxin disulfide + Sulfite + Adenosine 3',5'-bisphosphate (R02021, EC 1.8.4.8). Catalysed by phosphoadenosine phosphosulfate reductase: AW14_06095.
4. Sulfite <=> Hydrogen sulfide. Hydrogen sulfide + 6 Oxidized ferredoxin + 3 H2O <=> Sulfite + 6 Reduced ferredoxin + 6 H+ (R00859, EC 1.8.7.1). Catalysed by sulfite reductase (ferredoxin): AW14_06110.

Isoleucine biosynthesis, pyruvate => 2-oxobutanoate (module M00535, complete in this genome)
1. Pyruvate <=> (R)-2-Methylmalate. Acetyl-CoA + Pyruvate + H2O <=> (R)-2-Methylmalate + CoA (R07399, EC 2.3.3.21). Catalysed by (R)-citramalate synthase: AW14_11915.
2. (R)-2-Methylmalate <=> 2-Methylmaleate. (R)-2-Methylmalate <=> 2-Methylmaleate + H2O (R03896, EC 4.2.1.35). Catalysed by 3-isopropylmalate/(R)-2-methylmalate dehydratase large subunit: AW14_11925; 3-isopropylmalate/(R)-2-methylmalate dehydratase small subunit: AW14_11920.
3. 2-Methylmaleate <=> D-erythro-3-Methylmalate. 2-Methylmaleate + H2O <=> D-erythro-3-Methylmalate (R03898, EC 4.2.1.35). Catalysed by 3-isopropylmalate/(R)-2-methylmalate dehydratase large subunit: AW14_11925; 3-isopropylmalate/(R)-2-methylmalate dehydratase small subunit: AW14_11920.
4. D-erythro-3-Methylmalate <=> 2-Oxobutanoate. 2-Oxobutanoate + CO2 + NADH + H+ <=> D-erythro-3-Methylmalate + NAD+ (R00994, EC 1.1.1.85). Catalysed by 3-isopropylmalate dehydrogenase: AW14_06055, AW14_11910.

Glycine cleavage system (module M00621, complete in this genome)
1. Glycine + Lipoylprotein <=> [Protein]-S8-aminomethyldihydrolipoyllysine + CO2 (R03425, EC 1.4.4.2). Catalysed by glycine cleavage system P protein (glycine dehydrogenase): AW14_01395.
2. [Protein]-S8-aminomethyldihydrolipoyllysine + Tetrahydrofolate <=> Dihydrolipoylprotein + 5,10-Methylenetetrahydrofolate + Ammonia (R04125, EC 2.1.2.10). Catalysed by glycine cleavage system T protein (aminomethyltransferase): AW14_11585.
3. Dihydrolipoylprotein <=> Lipoylprotein. Dihydrolipoylprotein + NAD+ <=> Lipoylprotein + NADH + H+ (R03815, EC 1.8.1.4). Catalysed by dihydrolipoyl dehydrogenase: AW14_10860, AW14_12775.
4. From the substrate of step 2: Glycine + Tetrahydrofolate <=> Ammonia + 5,10-Methylenetetrahydrofolate. Glycine + Tetrahydrofolate + NAD+ <=> 5,10-Methylenetetrahydrofolate + Ammonia + CO2 + NADH + H+ (R01221, EC 1.4.1.27). Catalysed by glycine cleavage system P protein (glycine dehydrogenase): AW14_01395; dihydrolipoyl dehydrogenase: AW14_10860, AW14_12775; glycine cleavage system T protein (aminomethyltransferase): AW14_11585.

Galactose degradation, Leloir pathway, galactose => alpha-D-glucose-1P (module M00632, complete in this genome)
1. D-Galactose <=> alpha-D-Galactose (R10619, EC 5.1.3.3). Catalysed by aldose 1-epimerase: AW14_10450.
2. alpha-D-Galactose <=> alpha-D-Galactose 1-phosphate. ATP + alpha-D-Galactose <=> ADP + alpha-D-Galactose 1-phosphate (R01092, EC 2.7.1.6). Catalysed by galactokinase: AW14_10445.
3. alpha-D-Galactose 1-phosphate + UDP-glucose <=> UDP-alpha-D-galactose + D-Glucose 1-phosphate. UDP-glucose + alpha-D-Galactose 1-phosphate <=> D-Glucose 1-phosphate + UDP-alpha-D-galactose (R00955, EC 2.7.7.12). Catalysed by UDPglucose--hexose-1-phosphate uridylyltransferase: AW14_10440.
4. UDP-alpha-D-galactose <=> UDP-glucose. UDP-glucose <=> UDP-alpha-D-galactose (R00291, EC 5.1.3.2). Catalysed by UDP-glucose 4-epimerase: AW14_05825.

Leucine biosynthesis, 2-oxoisovalerate => 2-oxoisocaproate (module M00432, complete in this genome)
1. 3-Methyl-2-oxobutanoic acid + Acetyl-CoA <=> alpha-Isopropylmalate. alpha-Isopropylmalate + CoA <=> Acetyl-CoA + 3-Methyl-2-oxobutanoic acid + H2O (R01213, EC 2.3.3.13). Catalysed by 2-isopropylmalate synthase: AW14_06060.
2. alpha-Isopropylmalate => (2R,3S)-3-Isopropylmalate. alpha-Isopropylmalate <=> 2-Isopropylmaleate + H2O (R03968, EC 4.2.1.33). Catalysed by 3-isopropylmalate/(R)-2-methylmalate dehydratase large subunit: AW14_11925; 3-isopropylmalate/(R)-2-methylmalate dehydratase small subunit: AW14_11920. Then: (2R,3S)-3-Isopropylmalate <=> 2-Isopropylmaleate + H2O (R04001, EC 4.2.1.33). Catalysed by 3-isopropylmalate/(R)-2-methylmalate dehydratase large subunit: AW14_11925; 3-isopropylmalate/(R)-2-methylmalate dehydratase small subunit: AW14_11920.
3. (2R,3S)-3-Isopropylmalate <=> 4-Methyl-2-oxopentanoate. (2R,3S)-3-Isopropylmalate + NAD+ <=> (2S)-2-Isopropyl-3-oxosuccinate + NADH + H+ (R04426, EC 1.1.1.85). Catalysed by 3-isopropylmalate dehydrogenase: AW14_06055, AW14_11910. Then: 4-Methyl-2-oxopentanoate + CO2 <=> (2S)-2-Isopropyl-3-oxosuccinate (R01652). Non-enzymatic.

Fatty acid biosynthesis, initiation (module M00082, complete in this genome)
1. Acetyl-CoA <=> Malonyl-CoA. ATP + Acetyl-CoA + HCO3- <=> ADP + Orthophosphate + Malonyl-CoA (R00742, EC 6.4.1.2). Catalysed by acetyl-CoA carboxylase, biotin carboxylase subunit: AW14_04905; acetyl-CoA carboxylase carboxyl transferase subunit alpha: AW14_14080; acetyl-CoA carboxylase carboxyl transferase subunit beta: AW14_08135; acetyl-CoA carboxylase biotin carboxyl carrier protein: AW14_04910.
2. Malonyl-CoA <=> Malonyl-[acyl-carrier protein]. Malonyl-CoA + Acyl-carrier protein <=> CoA + Malonyl-[acyl-carrier protein] (R01626, EC 2.3.1.39). Catalysed by [acyl-carrier-protein] S-malonyltransferase: AW14_05835.
3. From the substrate of step 1: Acetyl-CoA <=> Acetyl-[acyl-carrier protein]. Reaction R01624.
4. Acetyl-[acyl-carrier protein] + Malonyl-[acyl-carrier protein] <=> Acetoacetyl-[acp]. Reaction R04355 (AW14_04730), as in step 1 of module M00083.
- Alternative to steps 3-4: Acetyl-CoA + Malonyl-[acyl-carrier protein] <=> Acetoacetyl-[acp]. Acetyl-CoA + Malonyl-[acyl-carrier protein] <=> Acetoacetyl-[acp] + CoA + CO2 (R10707, EC 2.3.1.180). Catalysed by 3-oxoacyl-[acyl-carrier-protein] synthase III: AW14_01400, AW14_04915, AW14_07025.

dTDP-L-Rha biosynthesis, Glc-1P => dTDP-L-Rha (module M00793, complete in this genome)
1. D-Glucose 1-phosphate <=> dTDP-glucose. dTTP + D-Glucose 1-phosphate <=> Diphosphate + dTDP-glucose (R02328, EC 2.7.7.24). Catalysed by glucose-1-phosphate thymidylyltransferase: AW14_03480, AW14_03710.
2. dTDP-glucose <=> dTDP-4-oxo-6-deoxy-D-glucose. dTDP-glucose <=> dTDP-4-oxo-6-deoxy-D-glucose + H2O (R06513, EC 4.2.1.46). Catalysed by dTDP-glucose 4,6-dehydratase: AW14_03640, AW14_03715.
3. dTDP-4-oxo-6-deoxy-D-glucose <=> dTDP-4-dehydro-beta-L-rhamnose (R06514, EC 5.1.3.13). Catalysed by dTDP-4-dehydrorhamnose 3,5-epimerase: AW14_03705.
4. dTDP-4-dehydro-beta-L-rhamnose <=> dTDP-L-rhamnose. dTDP-L-rhamnose + NADP+ <=> dTDP-4-dehydro-beta-L-rhamnose + NADPH + H+ (R02777, EC 1.1.1.133). Catalysed by dTDP-4-dehydrorhamnose reductase: AW14_03700.

Lipoic acid biosynthesis, plants and bacteria, octanoyl-ACP => dihydrolipoyl-E2/H (module M00881, complete in this genome)
1. Octanoyl-[acp] <=> [Lipoyl-carrier protein E2]-N6-octanoyl-L-lysine. Octanoyl-[acp] + Lipoyl-carrier protein E2 <=> [Lipoyl-carrier protein E2]-N6-octanoyl-L-lysine + Acyl-carrier protein (R12427, EC 2.3.1.181). Catalysed by lipoyl(octanoyl) transferase: AW14_00360.
2. [Lipoyl-carrier protein E2]-N6-octanoyl-L-lysine <=> Enzyme N6-(dihydrolipoyl)lysine. [Lipoyl-carrier protein E2]-N6-octanoyl-L-lysine + [Fe-S] cluster scaffold protein carrying a [4Fe-4S]2+ cluster + 2 S-Adenosyl-L-methionine + 2 Reduced [2Fe-2S] ferredoxin + 8 H+ <=> Enzyme N6-(dihydrolipoyl)lysine + [Fe-S] cluster scaffold protein + 2 Hydrogen sulfide + 4 Fe2+ + 2 L-Methionine + 2 5'-Deoxyadenosine + 2 Oxidized [2Fe-2S] ferredoxin (R12423, EC 2.8.1.8). Catalysed by lipoyl synthase: AW14_08445.
3. From the substrate of step 1: Octanoyl-[acp] <=> [Glycine cleavage system H]-N6-octanoyl-L-lysine. Octanoyl-[acp] + Glycine cleavage system H <=> [Glycine cleavage system H]-N6-octanoyl-L-lysine + Acyl-carrier protein (R12428, EC 2.3.1.181). Catalysed by lipoyl(octanoyl) transferase: AW14_00360.
4. [Glycine cleavage system H]-N6-octanoyl-L-lysine <=> Dihydrolipoylprotein. [Glycine cleavage system H]-N6-octanoyl-L-lysine + [Fe-S] cluster scaffold protein carrying a [4Fe-4S]2+ cluster + 2 S-Adenosyl-L-methionine + 2 Reduced [2Fe-2S] ferredoxin + 8 H+ <=> Dihydrolipoylprotein + [Fe-S] cluster scaffold protein + 2 Hydrogen sulfide + 4 Fe2+ + 2 L-Methionine + 2 5'-Deoxyadenosine + 2 Oxidized [2Fe-2S] ferredoxin (R12424, EC 2.8.1.8). Catalysed by lipoyl synthase: AW14_08445.

Proline metabolism (module M00972, complete in this genome)
1. L-Ornithine <=> L-Glutamate 5-semialdehyde. L-Ornithine + 2-Oxoglutarate <=> L-Glutamate 5-semialdehyde + L-Glutamate (R00667, EC 2.6.1.13). Catalysed by ornithine--oxo-acid transaminase: rocD (AW14_10350).
2. L-Glutamate 5-semialdehyde <=> (S)-1-Pyrroline-5-carboxylate. L-Glutamate 5-semialdehyde <=> (S)-1-Pyrroline-5-carboxylate + H2O (R03314). Non-enzymatic.
3. (S)-1-Pyrroline-5-carboxylate <=> L-Proline. L-Proline + NAD+ <=> (S)-1-Pyrroline-5-carboxylate + NADH + H+ (R01248, EC 1.5.1.2). Catalysed by pyrroline-5-carboxylate reductase: AW14_06005, AW14_09530. Alternatively: L-Proline + NADP+ <=> (S)-1-Pyrroline-5-carboxylate + NADPH + H+ (R01251, EC 1.5.1.2). Catalysed by pyrroline-5-carboxylate reductase: AW14_06005, AW14_09530.
4. L-Proline <=> (S)-1-Pyrroline-5-carboxylate. L-Proline + Quinone <=> (S)-1-Pyrroline-5-carboxylate + Hydroquinone (R01253, EC 1.5.5.2). Catalysed by proline dehydrogenase: AW14_12110.

UDP-GalNAcA biosynthesis, UDP-GlcNAc => UDP-GalNAcA (module M01036, complete in this genome)
1. UDP-N-acetyl-alpha-D-glucosamine <=> UDP-N-acetyl-2-amino-2-deoxy-D-glucuronate. UDP-N-acetyl-alpha-D-glucosamine + 2 NAD+ + H2O <=> UDP-N-acetyl-2-amino-2-deoxy-D-glucuronate + 2 NADH + 2 H+ (R00421, EC 1.1.1.136). Catalysed by UDP-N-acetyl-D-glucosamine/UDP-N-acetyl-D-galactosamine dehydrogenase: AW14_12130.
2. UDP-N-acetyl-2-amino-2-deoxy-D-glucuronate <=> UDP-N-acetyl-D-galactosaminuronic acid (R08706, EC 5.1.3.45). Catalysed by UDP-N-acetylglucosamine/UDP-N-acetyl-alpha-D-glucosaminouronate 4-epimerase: AW14_12125.
3. From the substrate of step 1: UDP-N-acetyl-alpha-D-glucosamine <=> UDP-N-acetyl-D-galactosamine (R00418, EC 5.1.3.7). Catalysed by UDP-N-acetylglucosamine/UDP-N-acetyl-alpha-D-glucosaminouronate 4-epimerase: AW14_12125.
4. UDP-N-acetyl-D-galactosamine <=> UDP-N-acetyl-D-galactosaminuronic acid. UDP-N-acetyl-D-galactosamine + 2 NAD+ + H2O <=> UDP-N-acetyl-D-galactosaminuronic acid + 2 NADH + 2 H+ (R06894, EC 1.1.1.-). Catalysed by UDP-N-acetyl-D-glucosamine/UDP-N-acetyl-D-galactosamine dehydrogenase: AW14_12130.

Zeaxanthin biosynthesis, lycopene => beta-carotene => zeaxanthin (module M01045, complete in this genome)
1. Lycopene <=> gamma-Carotene (R05341, EC 5.5.1.19). Catalysed by lycopene beta-cyclase: AW14_14160.
2. gamma-Carotene <=> beta-Carotene (R03824, EC 5.5.1.19). Catalysed by lycopene beta-cyclase: AW14_14160.
3. beta-Carotene => beta-Cryptoxanthin. beta-Carotene + 2 Reduced ferredoxin + H+ + Oxygen <=> beta-Cryptoxanthin + 2 Oxidized ferredoxin + H2O (R07558, EC 1.14.15.24). Catalysed by beta-carotene 3-hydroxylase: AW14_14155.
4. beta-Cryptoxanthin => Zeaxanthin. beta-Cryptoxanthin + 2 Reduced ferredoxin + H+ + Oxygen <=> Zeaxanthin + 2 Oxidized ferredoxin + H2O (R07559, EC 1.14.15.24). Catalysed by beta-carotene 3-hydroxylase: AW14_14155.

C10-C20 isoprenoid biosynthesis, bacteria (module M00364, complete in this genome)
1. Dimethylallyl diphosphate + Isopentenyl diphosphate <=> Geranyl diphosphate. Dimethylallyl diphosphate + Isopentenyl diphosphate <=> Diphosphate + Geranyl diphosphate (R01658, EC 2.5.1.1). Catalysed by geranylgeranyl diphosphate synthase, type II: AW14_05110.
2. Geranyl diphosphate + Isopentenyl diphosphate <=> trans,trans-Farnesyl diphosphate. Geranyl diphosphate + Isopentenyl diphosphate <=> Diphosphate + trans,trans-Farnesyl diphosphate (R02003, EC 2.5.1.10). Catalysed by geranylgeranyl diphosphate synthase, type II: AW14_05110.
3. trans,trans-Farnesyl diphosphate + Isopentenyl diphosphate <=> Geranylgeranyl diphosphate. trans,trans-Farnesyl diphosphate + Isopentenyl diphosphate <=> Diphosphate + Geranylgeranyl diphosphate (R02061, EC 2.5.1.29). Catalysed by geranylgeranyl diphosphate synthase, type II: AW14_05110.

Proline biosynthesis, glutamate => proline (module M00015, complete in this genome)
1. L-Glutamate <=> L-Glutamyl 5-phosphate. ATP + L-Glutamate <=> ADP + L-Glutamyl 5-phosphate (R00239, EC 2.7.2.11). Catalysed by glutamate 5-kinase: AW14_06020, AW14_09535.
2. L-Glutamyl 5-phosphate <=> L-Glutamate 5-semialdehyde. L-Glutamate 5-semialdehyde + Orthophosphate + NADP+ <=> L-Glutamyl 5-phosphate + NADPH + H+ (R03313, EC 1.2.1.41). Catalysed by glutamate-5-semialdehyde dehydrogenase: AW14_06015, AW14_09540.
3. L-Glutamate 5-semialdehyde <=> (S)-1-Pyrroline-5-carboxylate. L-Glutamate 5-semialdehyde <=> (S)-1-Pyrroline-5-carboxylate + H2O (R03314). Non-enzymatic.
4. (S)-1-Pyrroline-5-carboxylate <=> L-Proline. Reaction R01251 (AW14_06005, AW14_09530), as in step 3 of module M00972.

Phosphatidylethanolamine (PE) biosynthesis, PA => PS => PE (module M00093, complete in this genome)
1. Phosphatidate <=> CDP-diacylglycerol. CTP + Phosphatidate <=> Diphosphate + CDP-diacylglycerol (R01799, EC 2.7.7.41). Catalysed by phosphatidate cytidylyltransferase: AW14_01030.
2. CDP-diacylglycerol <=> Phosphatidylserine. CDP-diacylglycerol + L-Serine <=> CMP + Phosphatidylserine (R01800, EC 2.7.8.8). Catalysed by CDP-diacylglycerol---serine O-phosphatidyltransferase: AW14_09410.
3. Phosphatidylserine <=> Phosphatidylethanolamine. Phosphatidylserine <=> Phosphatidylethanolamine + CO2 (R02055, EC 4.1.1.65). Catalysed by phosphatidylserine decarboxylase: AW14_01035.

Glycogen biosynthesis, glucose-1P => glycogen/starch (module M00854, complete in this genome)
1. D-Glucose 1-phosphate <=> UDP-glucose. Reaction R00289.
2. UDP-glucose <=> Amylose. Reaction R00292.
3. From the substrate of step 1: D-Glucose 1-phosphate <=> ADP-glucose. ATP + D-Glucose 1-phosphate <=> Diphosphate + ADP-glucose (R00948, EC 2.7.7.27). Catalysed by glucose-1-phosphate adenylyltransferase: glgC (AW14_04985).
4. ADP-glucose <=> Amylose. ADP-glucose + Amylose <=> ADP + Amylose (R02421, EC 2.4.1.21). Catalysed by starch synthase: AW14_02780, AW14_04980.
5. Amylose <=> Starch (R02110, EC 2.4.1.18). Catalysed by 1,4-alpha-glucan branching enzyme: AW14_04990.

GDP-Man biosynthesis, Fru-6P => GDP-Man (module M01000, complete in this genome)
1. D-Fructose 6-phosphate <=> D-Mannose 6-phosphate. D-Mannose 6-phosphate <=> D-Fructose 6-phosphate (R00772, EC 5.3.1.8). Catalysed by mannose-6-phosphate isomerase: AW14_06930.
2. D-Mannose 6-phosphate <=> D-Mannose 1-phosphate (R01818, EC 5.4.2.8). Catalysed by phosphomannomutase: AW14_12310.
3. D-Mannose 1-phosphate <=> GDP-mannose. GTP + D-Mannose 1-phosphate <=> Diphosphate + GDP-mannose (R00885, EC 2.7.7.13). Catalysed by mannose-1-phosphate guanylyltransferase: AW14_01440.

Phosphate acetyltransferase-acetate kinase pathway, acetyl-CoA => acetate (module M00579, complete in this genome)
1. Acetyl-CoA <=> Acetyl phosphate. Acetyl-CoA + Orthophosphate <=> CoA + Acetyl phosphate (R00230, EC 2.3.1.8). Catalysed by phosphate acetyltransferase: AW14_06185.
2. Acetyl phosphate <=> Acetate. ATP + Acetate <=> ADP + Acetyl phosphate (R00315, EC 2.7.2.1). Catalysed by acetate kinase: AW14_06180.

GDP-L-Fuc biosynthesis, GDP-Man => GDP-L-Fuc (module M01016, complete in this genome)
1. GDP-mannose <=> GDP-4-dehydro-6-deoxy-D-mannose. GDP-mannose <=> GDP-4-dehydro-6-deoxy-D-mannose + H2O (R00888, EC 4.2.1.47). Catalysed by GDPmannose 4,6-dehydratase: AW14_03695.
2. GDP-4-dehydro-6-deoxy-D-mannose <=> GDP-L-fucose. GDP-L-fucose + NADP+ <=> GDP-4-dehydro-6-deoxy-D-mannose + NADPH + H+ (R05692, EC 1.1.1.271). Catalysed by GDP-L-fucose synthase: AW14_03690.

Tetrahydrofolate biosynthesis, GTP => THF (module M00126, partly present)
1. GTP <=> Formamidopyrimidine nucleoside triphosphate. GTP + H2O <=> Formamidopyrimidine nucleoside triphosphate (R00428, EC 3.5.4.16). Catalysed by GTP cyclohydrolase IA: AW14_07645, AW14_09900, AW14_10575.
2. Formamidopyrimidine nucleoside triphosphate <=> 2,5-Diaminopyrimidine nucleoside triphosphate. Formamidopyrimidine nucleoside triphosphate + H2O <=> 2,5-Diaminopyrimidine nucleoside triphosphate + Formate (R05046, EC 3.5.4.16). Catalysed by GTP cyclohydrolase IA: AW14_07645, AW14_09900, AW14_10575.
3. 2,5-Diaminopyrimidine nucleoside triphosphate <=> 2,5-Diamino-6-(5'-triphosphoryl-3',4'-trihydroxy-2'-oxopentyl)-amino-4-oxopyrimidine (R05048, EC 3.5.4.16). Catalysed by GTP cyclohydrolase IA: AW14_07645, AW14_09900, AW14_10575.
4. 2,5-Diamino-6-(5'-triphosphoryl-3',4'-trihydroxy-2'-oxopentyl)-amino-4-oxopyrimidine <=> 7,8-Dihydroneopterin 3'-triphosphate. 7,8-Dihydroneopterin 3'-triphosphate + H2O <=> 2,5-Diamino-6-(5'-triphosphoryl-3',4'-trihydroxy-2'-oxopentyl)-amino-4-oxopyrimidine (R04639, EC 3.5.4.16). Catalysed by GTP cyclohydrolase IA: AW14_07645, AW14_09900, AW14_10575.
5. 7,8-Dihydroneopterin 3'-triphosphate <=> Dihydroneopterin phosphate. Reaction R04638.
6. Dihydroneopterin phosphate <=> 7,8-Dihydroneopterin. Reaction R04621.
7. 7,8-Dihydroneopterin <=> 6-(Hydroxymethyl)-7,8-dihydropterin. 7,8-Dihydroneopterin <=> Glycolaldehyde + 6-(Hydroxymethyl)-7,8-dihydropterin (R03504, EC 4.1.2.25). Catalysed by 7,8-dihydroneopterin aldolase/epimerase/oxygenase: AW14_03850.
8. 6-(Hydroxymethyl)-7,8-dihydropterin <=> 6-Hydroxymethyl-7,8-dihydropterin diphosphate. Reaction R03503.
9. From the product of step 7: 6-(Hydroxymethyl)-7,8-dihydropterin <=> Dihydropteroate. 6-(Hydroxymethyl)-7,8-dihydropterin + 4-Aminobenzoate <=> Dihydropteroate + H2O (R03066, EC 2.5.1.15). Catalysed by dihydropteroate synthase: AW14_07715.
10. From the product of step 8: 6-Hydroxymethyl-7,8-dihydropterin diphosphate <=> Dihydropteroate. 6-Hydroxymethyl-7,8-dihydropterin diphosphate + 4-Aminobenzoate <=> Diphosphate + Dihydropteroate (R03067, EC 2.5.1.15). Catalysed by dihydropteroate synthase: AW14_07715.
11. Dihydropteroate <=> Dihydrofolate. ATP + Dihydropteroate + L-Glutamate <=> ADP + Orthophosphate + Dihydrofolate (R02237, EC 6.3.2.12, 6.3.2.17). Catalysed by dihydrofolate synthase / folylpolyglutamate synthase: AW14_01510.
12. Dihydrofolate <=> Tetrahydrofolate. Tetrahydrofolate + NAD+ <=> Dihydrofolate + NADH + H+ (R00936, EC 1.5.1.3). Catalysed by dihydrofolate reductase: AW14_05850. Alternatively: Tetrahydrofolate + NADP+ <=> Dihydrofolate + NADPH + H+ (R00939, EC 1.5.1.3). Catalysed by dihydrofolate reductase: AW14_05850.

KDO2-lipid A biosynthesis, Raetz pathway, LpxL-LpxM type (module M00060, partly present)
1. UDP-N-acetyl-alpha-D-glucosamine <=> UDP-3-O-(3-hydroxytetradecanoyl)-N-acetylglucosamine. (3R)-3-Hydroxytetradecanoyl-[acyl-carrier protein] + UDP-N-acetyl-alpha-D-glucosamine <=> Acyl-carrier protein + UDP-3-O-(3-hydroxytetradecanoyl)-N-acetylglucosamine (R04567, EC 2.3.1.129). Catalysed by UDP-N-acetylglucosamine acyltransferase: AW14_12050.
2. UDP-3-O-(3-hydroxytetradecanoyl)-N-acetylglucosamine <=> UDP-3-O-(3-hydroxytetradecanoyl)-D-glucosamine. UDP-3-O-(3-hydroxytetradecanoyl)-N-acetylglucosamine + H2O <=> UDP-3-O-(3-hydroxytetradecanoyl)-D-glucosamine + Acetate (R04587, EC 3.5.1.108). Catalysed by UDP-3-O-[3-hydroxymyristoyl] N-acetylglucosamine deacetylase / 3-hydroxyacyl-[acyl-carrier-protein] dehydratase: AW14_12055.
3. UDP-3-O-(3-hydroxytetradecanoyl)-D-glucosamine <=> UDP-2,3-bis(3-hydroxytetradecanoyl)glucosamine. UDP-3-O-(3-hydroxytetradecanoyl)-D-glucosamine + (3R)-3-Hydroxytetradecanoyl-[acyl-carrier protein] <=> UDP-2,3-bis(3-hydroxytetradecanoyl)glucosamine + Acyl-carrier protein (R04550, EC 2.3.1.191). Catalysed by UDP-3-O-[3-hydroxymyristoyl] glucosamine N-acyltransferase: AW14_09240, AW14_12040, AW14_12060.
4. UDP-2,3-bis(3-hydroxytetradecanoyl)glucosamine <=> Lipid X. UDP-2,3-bis(3-hydroxytetradecanoyl)glucosamine + H2O <=> UMP + Lipid X (R04549, EC 3.6.1.54). Catalysed by UDP-2,3-diacylglucosamine hydrolase: AW14_04825.
5. UDP-2,3-bis(3-hydroxytetradecanoyl)glucosamine + Lipid X <=> Lipid A disaccharide. UDP-2,3-bis(3-hydroxytetradecanoyl)glucosamine + Lipid X <=> UDP + Lipid A disaccharide (R04606, EC 2.4.1.182). Catalysed by lipid-A-disaccharide synthase: AW14_00190.
6. Lipid A disaccharide <=> 2,3,2'3'-Tetrakis(3-hydroxytetradecanoyl)-D-glucosaminyl-1,6-beta-D-glucosamine 1,4'-bisphosphate. ATP + Lipid A disaccharide <=> ADP + 2,3,2'3'-Tetrakis(3-hydroxytetradecanoyl)-D-glucosaminyl-1,6-beta-D-glucosamine 1,4'-bisphosphate (R04657, EC 2.7.1.130). Catalysed by tetraacyldisaccharide 4'-kinase: AW14_08430.
7. 2,3,2'3'-Tetrakis(3-hydroxytetradecanoyl)-D-glucosaminyl-1,6-beta-D-glucosamine 1,4'-bisphosphate <=> 3-Deoxy-D-manno-octulosonyl-lipid IV(A). 2,3,2'3'-Tetrakis(3-hydroxytetradecanoyl)-D-glucosaminyl-1,6-beta-D-glucosamine 1,4'-bisphosphate + CMP-3-deoxy-D-manno-octulosonate <=> 3-Deoxy-D-manno-octulosonyl-lipid IV(A) + CMP (R04658, EC 2.4.99.12). Catalysed by 3-deoxy-D-manno-octulosonic-acid transferase: AW14_05815.
8. 3-Deoxy-D-manno-octulosonyl-lipid IV(A) <=> KDO2-lipid IVA. 3-Deoxy-D-manno-octulosonyl-lipid IV(A) + CMP-3-deoxy-D-manno-octulosonate <=> KDO2-lipid IVA + CMP (R05074, EC 2.4.99.13). Catalysed by 3-deoxy-D-manno-octulosonic-acid transferase: AW14_05815.
